Model Exported from COBRA Toolbox (emilpaulitz/PCM): Inositol phosphate metabolism
Organism: an organism or community that the file does not name
6 reactions and 3 genes.

1. 1D-myo-inositol-3-phosphate lyase (isomerizing), EC 5.5.1.4
   D-Glucose 6-phosphate + 0.448643 prot_standard -> 1D-myo-Inositol 3-phosphate  (chloroplast)

2. 1D-myo-inositol 3-phosphate phosphohydrolase, EC 3.1.3.25
   H2O, water + 1D-myo-Inositol 3-phosphate + 0.0419206 prot_Q94F00 -> Orthophosphate + 2 H+, proton + myo-Inositol  (chloroplast)
   Genes: At1g31190
   Note: Imported from aragem model, gpr from Uniprot

3. ATP:1D-myo-inositol 3-phosphotransferase;, EC 2.7.1.64
   Adenosine 5-triphosphate + H+, proton + myo-Inositol + 0.448643 prot_standard -> Adenosine 5-diphosphate + 1D-myo-Inositol 3-phosphate  (chloroplast)
   Note: Evidence and GPR from Uniprot or BRENDA

4. 1D-myo-inositol 3-phosphate phosphohydrolase, EC 3.1.3.25
   H2O, water + 1D-myo-Inositol 3-phosphate + 0.03963 prot_Q6NPM8 -> Orthophosphate + 2 H+, proton + myo-Inositol  (chloroplast)
   Genes: At4g39120
   Note: Imported from aragem model, gpr from Uniprot

5. D-glyceraldehyde-3-phosphate aldose-ketose-isomerase, EC 5.3.1.1
   Glyceraldehyde 3-phosphate + 0.00227774 prot_G00497 -> glycerone phosphate  (chloroplast)
   Genes: ATCol_0_2G27000

6. D-glyceraldehyde-3-phosphate aldose-ketose-isomerase (reversible), EC 5.3.1.1
   glycerone phosphate + 0.00711163 prot_G00497 -> Glyceraldehyde 3-phosphate  (chloroplast)
   Genes: ATCol_0_2G27000

Genes: ATCol_0_2G27000, At1g31190, At4g39120